Phenylalanine, tyrosine and tryptophan biosynthesis in Burkholderia pseudomallei K96243
Subsystem of KBase model GCF_000011545.1, a genome-scale metabolic model of Burkholderia pseudomallei K96243. It holds 19 reactions and 24 genes.
The model file names no subsystems; reactions are grouped by the subsystem or pathway that their identifiers have in BiGG, VMH, KEGG or MetaCyc, so a group may be only a fragment of its pathway.

1. ATP:shikimate 3-phosphotransferase, EC 2.7.1.71
   ATP + Shikimate <=> ADP + H+ + 3-phosphoshikimate  (cytosol)
   Genes: BPSL3169

2. Phosphoenolpyruvate:3-phosphoshikimate 5-O-(1-carboxyvinyl)-transferase, EC 2.5.1.19
   Phosphoenolpyruvate + 3-phosphoshikimate <=> Phosphate + 5-O--1-Carboxyvinyl-3-phosphoshikimate  (cytosol)
   Genes: BPSL0684 and BPSL2517 and BPSL0683

3. 5-O-(1-Carboxyvinyl)-3-phosphoshikimate phosphate-lyase (chorismate-forming), EC 4.2.3.5
   5-O--1-Carboxyvinyl-3-phosphoshikimate => Phosphate + Chorismate  (cytosol)
   Genes: BPSL1962

4. Chorismate pyruvate-lyase (amino-accepting), EC 4.1.3.27
   L-Glutamine + Chorismate => Pyruvate + L-Glutamate + H+ + Anthranilate  (cytosol)
   Genes: BPSL3050 and BPSL3051

5. N-(5-Phospho-D-ribosyl)anthranilate:pyrophosphate phosphoribosyl-transferase, EC 2.4.2.18
   Anthranilate + PRPP => PPi + H+ + N-5-phosphoribosyl-anthranilate  (cytosol)
   Genes: BPSL3052

6. N-(5-Phospho-beta-D-ribosyl)anthranilate ketol-isomerase, EC 5.3.1.24
   N-5-phosphoribosyl-anthranilate <=> 1-(2-carboxyphenylamino)-1-deoxyribulose 5-phosphate  (cytosol)
   Genes: BPSS1700

7. 1-(2-Carboxyphenylamino)-1-deoxy-D-ribulose-5-phosphate carboxy-lyase(cyclizing), EC 4.1.1.48
   H+ + 1-(2-carboxyphenylamino)-1-deoxyribulose 5-phosphate => H2O + CO2 + Indoleglycerol phosphate  (cytosol)
   Genes: BPSL3053

8. (1S,2R)-1-C-(indol-3-yl)glycerol 3-phosphate D-glyceraldehyde-3-phosphate-lyase, EC 4.1.2.8, 4.2.1.20
   Indoleglycerol phosphate <=> Glyceraldehyde3-phosphate + indol  (cytosol)
   Genes: BPSS1699 and BPSS1697

9. L-serine hydro-lyase (adding indole; L-tryptophan-forming), EC 4.2.1.122, 4.2.1.20
   L-Serine + indol => H2O + L-Tryptophan  (cytosol)
   Genes: BPSS1699 and BPSS1697

10. Chorismate pyruvatemutase, EC 5.4.99.5
   Chorismate => Prephenate  (cytosol)
   Genes: BPSL2555

11. Prephenate:NAD+ oxidoreductase(decarboxylating), EC 1.3.1.12
   NAD + Prephenate => NADH + CO2 + p-hydroxyphenylpyruvate  (cytosol)
   Genes: BPSL2517

12. Prephenate:NADP+ oxidoreductase(decarboxylating), EC 1.3.1.13
   NADP + Prephenate => NADPH + CO2 + p-hydroxyphenylpyruvate  (cytosol)
   Genes: BPSL2517

13. prephenate hydro-lyase (decarboxylating; phenylpyruvate-forming), EC 4.2.1.51, 4.2.1.91
   H+ + Prephenate => H2O + CO2 + Phenylpyruvate  (cytosol)
   Genes: BPSL2518 or BPSL3392

14. L-arogenate:2-oxoglutarate aminotransferase, EC 2.6.1.57, 2.6.1.78
   Oxaloacetate + Pretyrosine <=> L-Aspartate + Prephenate  (cytosol)
   Genes: BPSS2200 and BPSS0355

15. chorismate pyruvate-lyase (amino-accepting; anthranilate-forming), EC 4.1.3.27
   NH3 + Chorismate => H2O + Pyruvate + H+ + Anthranilate  (cytosol)
   Genes: BPSL3051 and BPSL3050

16. Shikimate:NADP+ 3-oxidoreductase, EC 1.1.1.25, 1.1.1.282
   NADP + Shikimate <=> NADPH + H+ + 3-Dehydroshikimate  (cytosol)
   Genes: BPSL2976 or BPSS0341

17. Phosphoenolpyruvate:D-erythrose-4-phosphate C-(1-carboxyvinyl)transferase (phosphate hydrolysing, 2-carboxy-2-oxoethyl-forming), EC 2.5.1.54, 4.1.2.15
   H2O + Phosphoenolpyruvate + D-Erythrose4-phosphate => Phosphate + DAHP  (cytosol)
   Genes: BPSS1295 and BPSL2839

18. 2-Dehydro-3-deoxy-D-arabino-heptonate 7-phosphate phosphate-lyase (cyclyzing), EC 4.2.3.4
   DAHP => Phosphate + 5-Dehydroquinate  (cytosol)
   Genes: BPSL3168

19. 3-Dehydroquinate hydro-lyase, EC 4.2.1.10
   5-Dehydroquinate => H2O + 3-Dehydroshikimate  (cytosol)
   Genes: BPSS0340 and BPSL2982

Genes: BPSS1699, BPSS1697, BPSL3169, BPSL2517, BPSL3168, BPSL3050, BPSL3051, BPSL2555, BPSL2976, BPSS0341, BPSL2518, BPSL3392, BPSL1962, BPSS2200, BPSS0355, BPSS1700, BPSL3052, BPSL0684, BPSL0683, BPSS0340, BPSL2982, BPSS1295, BPSL2839, BPSL3053